AGORA2 Enterococcus casseliflavus ATCC 12755: Glutathione metabolism
Organism: Enterococcus casseliflavus ATCC 12755
5 reactions and 8 genes.

- L-cysteinylglycine + Water -> L-cysteine + Glycine in the cytosol. Alanyl Aminopeptidase (Cys-Gly) (EC 3.4.11.1, 3.4.11.2, 3.4.11.23, 3.4.13.-, 3.4.13.18), encoded by (g.3600.peg.1954 or g.3600.peg.2680) or g.3600.peg.3302 or g.3600.peg.522 or (g.3600.peg.522 or g.3600.peg.374).
- ATP + L-cysteine + L-glutamate -> ADP + gamma-L-Glutamyl-L-cysteine + proton + hydrogenphosphate in the cytosol. Gamma-Glutamylcysteine Synthetase (EC 6.3.2.2), encoded by g.3600.peg.628.
- ATP + gamma-L-Glutamyl-L-cysteine + Glycine -> ADP + Reduced glutathione + proton + hydrogenphosphate in the cytosol. Glutathione Synthetase (EC 6.3.2.3), encoded by g.3600.peg.628.
- 2 Reduced glutathione + Hydrogen peroxide -> Oxidized glutathione + 2 Water in the cytosol. Glutathione Peroxidase (EC 1.11.1.9), encoded by g.3600.peg.675 or g.3600.peg.675.
- 2 Reduced glutathione + Nicotinamide adenine dinucleotide phosphate <-> Oxidized glutathione + proton + Nicotinamide adenine dinucleotide phosphate - reduced in the cytosol. glutathione disulfide reductase (EC 1.8.1.7), encoded by g.3600.peg.1249.

Genes: g.3600.peg.1954, g.3600.peg.2680, g.3600.peg.3302, g.3600.peg.522, g.3600.peg.374, g.3600.peg.628, g.3600.peg.675, g.3600.peg.1249